Pathway: Lipopolysaccharide biosynthesis - Psychrobacter sp. PRwf-1
KEGG pathway prw00540
Organism: Psychrobacter sp. PRwf-1 (Prokaryotes > Bacteria > other Gammaproteobacteria > Psychrobacter)
Derived from the reference map by orthology, which does not show that the pathway is active here.
Class: Metabolism > Glycan biosynthesis and metabolism

Lipopolysaccharide (LPS) is the major component of the outer membrane of Gram-negative bacteria consisting of three domains: a hydrophobic anchor called lipid A, a non-repeating core oligosaccharide (OS) and a repetitive glycan polymer called O-antigen or O-polysaccharide (O-PS). The enzymes for the biosynthesis of lipid A are well conserved among Gram-negative bacterial species. The core OS connecting lipid A with O-antigen is divided into inner and outer parts. Five core types, K-12 and R1-R4, are identified in Escherichia coli, with the common inner part composed of Kdo (ketodeoxyoctulosonic acid) and Hep (heptose) residues and the outer part made of various sugar residues. O-antigen is the most variable part used for serotyping of pathogenic Escherichia coli, where about 170 types are known. All three domains are involved in toxicity, pathogenicity, antimicrobial resistance and other activities.

## KDO2-lipid A biosynthesis, Raetz pathway, LpxL-LpxM type (module M00060, partly present)
1) UDP-N-acetyl-alpha-D-glucosamine => UDP-3-O-(3-hydroxytetradecanoyl)-N-acetylglucosamine. (3R)-3-Hydroxytetradecanoyl-[acyl-carrier protein] + UDP-N-acetyl-alpha-D-glucosamine <=> Acyl-carrier protein + UDP-3-O-(3-hydroxytetradecanoyl)-N-acetylglucosamine (R04567, EC 2.3.1.129). Catalysed by UDP-N-acetylglucosamine acyltransferase: PsycPRwf_1793.
2) UDP-3-O-(3-hydroxytetradecanoyl)-N-acetylglucosamine => UDP-3-O-(3-hydroxytetradecanoyl)-D-glucosamine. UDP-3-O-(3-hydroxytetradecanoyl)-N-acetylglucosamine + H2O <=> UDP-3-O-(3-hydroxytetradecanoyl)-D-glucosamine + Acetate (R04587, EC 3.5.1.108). Catalysed by UDP-3-O-[3-hydroxymyristoyl] N-acetylglucosamine deacetylase: PsycPRwf_0530.
3) UDP-3-O-(3-hydroxytetradecanoyl)-D-glucosamine => UDP-2,3-bis(3-hydroxytetradecanoyl)glucosamine. UDP-3-O-(3-hydroxytetradecanoyl)-D-glucosamine + (3R)-3-Hydroxytetradecanoyl-[acyl-carrier protein] <=> UDP-2,3-bis(3-hydroxytetradecanoyl)glucosamine + Acyl-carrier protein (R04550, EC 2.3.1.191). Catalysed by UDP-3-O-[3-hydroxymyristoyl] glucosamine N-acyltransferase: PsycPRwf_1795.
4) UDP-2,3-bis(3-hydroxytetradecanoyl)glucosamine => Lipid X. UDP-2,3-bis(3-hydroxytetradecanoyl)glucosamine + H2O <=> UMP + Lipid X (R04549, EC 3.6.1.54). Catalysed by UDP-2,3-diacylglucosamine hydrolase: PsycPRwf_0812.
5) UDP-2,3-bis(3-hydroxytetradecanoyl)glucosamine + Lipid X => Lipid A disaccharide. UDP-2,3-bis(3-hydroxytetradecanoyl)glucosamine + Lipid X <=> UDP + Lipid A disaccharide (R04606, EC 2.4.1.182). Catalysed by lipid-A-disaccharide synthase: PsycPRwf_0922.
6) Lipid A disaccharide => 2,3,2'3'-Tetrakis(3-hydroxytetradecanoyl)-D-glucosaminyl-1,6-beta-D-glucosamine 1,4'-bisphosphate. ATP + Lipid A disaccharide <=> ADP + 2,3,2'3'-Tetrakis(3-hydroxytetradecanoyl)-D-glucosaminyl-1,6-beta-D-glucosamine 1,4'-bisphosphate (R04657, EC 2.7.1.130). Catalysed by tetraacyldisaccharide 4'-kinase: PsycPRwf_1394.
7) 2,3,2'3'-Tetrakis(3-hydroxytetradecanoyl)-D-glucosaminyl-1,6-beta-D-glucosamine 1,4'-bisphosphate => 3-Deoxy-D-manno-octulosonyl-lipid IV(A). 2,3,2'3'-Tetrakis(3-hydroxytetradecanoyl)-D-glucosaminyl-1,6-beta-D-glucosamine 1,4'-bisphosphate + CMP-3-deoxy-D-manno-octulosonate <=> 3-Deoxy-D-manno-octulosonyl-lipid IV(A) + CMP (R04658, EC 2.4.99.12). Catalysed by 3-deoxy-D-manno-octulosonic-acid transferase: PsycPRwf_0866.
8) 3-Deoxy-D-manno-octulosonyl-lipid IV(A) => KDO2-lipid IVA. 3-Deoxy-D-manno-octulosonyl-lipid IV(A) + CMP-3-deoxy-D-manno-octulosonate <=> KDO2-lipid IVA + CMP (R05074, EC 2.4.99.13). Catalysed by 3-deoxy-D-manno-octulosonic-acid transferase: PsycPRwf_0866.
9) KDO2-lipid IVA => Lauroyl-KDO2-lipid IV(A). Dodecanoyl-[acyl-carrier protein] + KDO2-lipid IVA <=> Lauroyl-KDO2-lipid IV(A) + Acyl-carrier protein (R05146, EC 2.3.1.241). Catalysed by Kdo2-lipid IVA lauroyltransferase/acyltransferase: PsycPRwf_0990, PsycPRwf_1951.
10) Lauroyl-KDO2-lipid IV(A) => KDO2-lipid A. Reaction R05075. No gene is listed for this step.

## Further reactions
* 1-Dephospho-KDO2-lipid A => 1-PEtN-KDO2-lipid A. Phosphatidylethanolamine + 1-Dephospho-KDO2-lipid A <=> Diacylglycerol + 1-PEtN-KDO2-lipid A (R12202, EC 2.7.8.43). Catalysed by lipid A ethanolaminephosphotransferase: PsycPRwf_1048.
* KDO2-lipid A => KDO2-lipid A 1-(2-aminoethyl diphosphate). Phosphatidylethanolamine + KDO2-lipid A <=> Diacylglycerol + KDO2-lipid A 1-(2-aminoethyl diphosphate) (R11555, EC 2.7.8.43). Catalysed by lipid A ethanolaminephosphotransferase: PsycPRwf_1048.
* KDO2-lipid A 1-(2-aminoethyl diphosphate) => KDO2-lipid A 1,4'-bis(2-aminoethyl diphosphate). Phosphatidylethanolamine + KDO2-lipid A 1-(2-aminoethyl diphosphate) <=> Diacylglycerol + KDO2-lipid A 1,4'-bis(2-aminoethyl diphosphate) (R11557, EC 2.7.8.43). Catalysed by lipid A ethanolaminephosphotransferase: PsycPRwf_1048.
* Octadecanoyl-[acyl-carrier protein] + H. pylori KDO2-lipid IVA <=> Stearoyl-KDO2-lipid IVA + Acyl-carrier protein (R12193, EC 2.3.1.-). Catalysed by Kdo2-lipid IVA lauroyltransferase/acyltransferase: PsycPRwf_0990, PsycPRwf_1951.
* 3-Deoxy-D-manno-octulosonyl-lipid IV(A) + CMP-3-deoxy-D-manno-octulosonate <=> Di[3-deoxy-D-manno-octulosonyl]-lipid IV(A) + CMP (R06285, EC 2.4.99.13). Catalysed by 3-deoxy-D-manno-octulosonic-acid transferase: PsycPRwf_0866.
